Biotin metabolism in Bacteroides sp 3 1 33FAA
Subsystem of AGORA2 Bacteroides sp 3 1 33FAA, a genome-scale metabolic model of Bacteroides sp 3 1 33FAA, version 2.01. It holds 17 reactions and 9 genes.

reaction | equation | compartment | EC | gene rule | PMID
8-amino-7-oxononanoate synthase | L-alanine + H+ + Pimeloyl-CoA <=> 8-Amino-7-oxononanoate + CO2 + CoA | cytosol | 2.3.1.47 | - | -
adenosylmethionine-8-amino-7-oxononanoate transaminase | 8-Amino-7-oxononanoate + S-Adenosyl-L-methionine <=> S-Adenosyl-4-methylthio-2-oxobutanoate + 7,8-Diaminononanoate | cytosol | 2.6.1.62 | 457391.3.228.peg | -
dethiobiotin synthase | ATP + CO2 + 7,8-Diaminononanoate => ADP + Dethiobiotin + 3 H+ + phosphate | cytosol | 6.3.3.3 | 457391.3.224.peg | -
Biotin synthase | S-Adenosyl-L-methionine + Dethiobiotin + Sulfur => Biotin + 5-Deoxyadenosine + H+ + L-methionine | cytosol | 2.8.1.6 | 457391.3.229.peg | -
8-amino-7-oxononanoate synthase (pimeloyl-ACP) | L-alanine + H+ + Pimeloyl-ACP <=> 8-Amino-7-oxononanoate + acyl carrier protein + CO2 | cytosol | 2.3.1.47 | 457391.3.peg.227 or 457391.3.peg.2915 | -
biotin-[acetyl-CoA-carboxylase] ligase, irreversible | Biotinyl-5-AMP + Diphosphate => ATP + Biotin + H+ | cytosol | 6.2.1.11, 6.3.4.9, 6.3.4.10, 6.3.4.11, 6.3.4.15 | 457391.3.peg.3931 | -
biotin-carboxyl-carrier-protein:carbon-dioxide ligase (ADP-forming) | Holocarboxylase (biotin covalent bound to Lys residue of apoC) + ATP + Bicarbonate => ADP + Carboxybiotin-carboxyl-carrier protein + H+ + phosphate | cytosol | - | 457391.3.peg.3931 and 457391.3.peg.4469 and 457391.3.peg.4470 | -
Malonyl-CoA methyltransferase BioC | S-Adenosyl-L-methionine + Malonyl-CoA => S-Adenosyl-L-homocysteine + Malonyl-CoA methyl ester | cytosol | 2.1.1.197 | - | -
Malonyl-CoA condensation catalyzed by FabH | H+ + Malonyl-[acyl-carrier protein] + Malonyl-CoA methyl ester => 3-ketoglutaryl-ACP methyl ester + CO2 + CoA | cytosol | - | - | -
3-ketoacyl-ACP-reductase (FabG) | 3-ketoglutaryl-ACP methyl ester + H+ + NADPH => 3-hydroxyglutaryl-ACP methyl ester + NADP+ | cytosol | - | - | -
3-hydroxyacyl-ACP-dehydratase (FabZ) | 3-hydroxyglutaryl-ACP methyl ester => Enoylglutaryl-ACP methyl ester + H2O | cytosol | - | - | -
Enoyl-ACP-reductase (FabI) | Enoylglutaryl-ACP methyl ester + H+ + NADPH => Glutaryl-ACP methyl ester + NADP+ | cytosol | - | - | -
Glutaryl-ACP condensation catalyzed by FabB or FabF | Glutaryl-ACP methyl ester + H+ + Malonyl-[acyl-carrier protein] => 3-ketopimeloyl-ACP methyl ester + acyl carrier protein + CO2 | cytosol | - | - | -
3-ketoacyl-ACP-reductase (FabG) | 3-ketopimeloyl-ACP methyl ester + H+ + NADPH => 3-hydroxypimeloyl-ACP methyl ester + NADP+ | cytosol | - | - | -
3-hydroxyacyl-ACP-dehydratase (FabZ) | 3-hydroxypimeloyl-ACP methyl ester => Enoylpimeloyl-ACP methyl ester + H2O | cytosol | - | - | -
Enoyl-ACP-reductase (FabI) | Enoylpimeloyl-ACP methyl ester + H+ + NADPH => NADP+ + Pimeloyl-ACP methyl ester | cytosol | - | - | -
Cleavage of ester from pimeloyl-ACP methyl ester (BioH) | H2O + Pimeloyl-ACP methyl ester => H+ + methanol + Pimeloyl-ACP | cytosol | 3.1.1.85 | 457391.3.226_7.peg | -

Genes: 457391.3.228.peg, 457391.3.peg.227, 457391.3.peg.2915, 457391.3.peg.3931, 457391.3.peg.4469, 457391.3.peg.4470, 457391.3.229.peg, 457391.3.224.peg, 457391.3.226_7.peg